Cardiolipin Biosynthesis CL(i-12:0/i-17:0/a-17:0/i-14:0)[rac] (SMP0521429)

Organism: Mus musculus
Category: Metabolite Pathway / Metabolic

Summary:
Cardiolipin (CL) is an important component of the inner mitochondrial membrane where it constitutes about 20% of the total lipid composition. It is essential for the optimal function of numerous enzymes that are involved in mitochondrial energy metabolism (Wikipedia). Cardiolipin biosynthesis occurs mainly in the mitochondria, but there also exists an alternative synthesis route for CDP-diacylglycerol that takes place in the endoplasmic reticulum. This second route may supplement this pathway. All membrane-localized enzymes are coloured dark green in the image. First, dihydroxyacetone phosphate (or glycerone phosphate) from glycolysis is used by the cytosolic enzyme glycerol-3-phosphate dehydrogenase [NAD(+)] to synthesize sn-glycerol 3-phosphate. Second, the mitochondrial outer membrane enzyme glycerol-3-phosphate acyltransferase esterifies an acyl-group to the sn-1 position of sn-glycerol 3-phosphate to form 1-acyl-sn-glycerol 3-phosphate (lysophosphatidic acid or LPA). Third, the enzyme 1-acyl-sn-glycerol-3-phosphate acyltransferase converts LPA into phosphatidic acid (PA or 1,2-diacyl-sn-glycerol 3-phosphate) by esterifying an acyl-group to the sn-2 position of the glycerol backbone. PA is then transferred to the inner mitochondrial membrane to continue cardiolipin synthesis. Fourth, magnesium-dependent phosphatidate cytidylyltransferase catalyzes the conversion of PA into CDP-diacylglycerol. Fifth, CDP-diacylglycerol--glycerol-3-phosphate 3-phosphatidyltransferase synthesizes phosphatidylglycerophosphate (PGP). Sixth, phosphatidylglycerophosphatase and protein-tyrosine phosphatase dephosphorylates PGP to form phosphatidylglycerol (PG). Last, cardiolipin synthase catalyzes the synthesis of cardiolipin by transferring a phosphatidyl group from a second CDP-diacylglycerol to PG. It requires a divalent metal cation cofactor.

Reactions among these elements:
1. Dihydroxyacetone phosphate + NADH => Glycerol 3-phosphate + NAD; catalyst: Glycerol-3-phosphate dehydrogenase [NAD(+)], cytoplasmic (Gpd1)
2. Isododecanoyl-CoA + Glycerol 3-phosphate => Coenzyme A + LysoPA(i-12:0/0:0); catalyst: Glycerol-3-phosphate acyltransferase
3. LysoPA(i-12:0/0:0) + Isoheptadecanoyl-CoA => PA(i-12:0/i-17:0) + Coenzyme A; catalyst: 1-Acyl-sn-glycerol-3-phosphate acyltransferase epsilon
4. Cytidine triphosphate + PA(i-12:0/i-17:0) => Pyrophosphate + CDP-DG(i-12:0/i-17:0); catalyst: Phosphatidate cytidylyltransferase 2
5. CDP-DG(i-12:0/i-17:0) + Glycerol 3-phosphate => PGP(i-12:0/i-17:0) + Cytidine monophosphate; catalyst: CDP-diacylglycerol--glycerol-3-phosphate 3-phosphatidyltransferase, mitochondrial

Proteins:
Glycerol-3-phosphate dehydrogenase [NAD(+)], cytoplasmic (Gpd1, P13707); 1-Acyl-sn-glycerol-3-phosphate acyltransferase epsilon (Agpat5, Q9D1E8); Phosphatidate cytidylyltransferase 2 (Cds2, Q99L43); CDP-diacylglycerol--glycerol-3-phosphate 3-phosphatidyltransferase, mitochondrial (Pgs1, Q8BHF7); Phosphatidylglycerophosphatase and protein-tyrosine phosphatase 1 (Ptpmt1, Q66GT5)

Metabolites:
CDP-DG(a-17:0/i-14:0); CDP-DG(i-12:0/i-17:0); Cytidine monophosphate; Cytidine triphosphate; Dihydroxyacetone phosphate; Glycerol 3-phosphate; Isododecanoyl-CoA; Isoheptadecanoyl-CoA; LysoPA(i-12:0/0:0); NAD; NADH; PA(i-12:0/i-17:0); PG(16:0/16:0); PGP(i-12:0/i-17:0)

References:
PMID 3027100, PMID 3755721, PMID 3015943, PMID 1721057, PMID 16682971, PMID 16141072